BiGGr 316407_41: Transport
Organism: Escherichia coli str. K-12 substr. W3110 (genome 316407.41)
132 reactions and 107 genes.
The model file names no subsystems; reactions are grouped by the subsystem or pathway that their identifiers have in BiGG, VMH, KEGG or MetaCyc, so a group may be only a fragment of its pathway.

- N-Acetylmuramate [extracellular space] -> N-Acetylmuramate [periplasm]. N-acetylmuramate transport via diffusion (extracellular to periplasm), encoded by IHCJIIMH_00237 or IHCJIIMH_00837 or IHCJIIMH_01298 or IHCJIIMH_02142.
- N-Acetylmuramate [periplasm] + phosphonatoenolpyruvate [cytosol] -> N-acetyl-beta-muramate 6-phosphate [cytosol] + pyruvate [cytosol]. N-acetylmuramate transport via PEP:Pyr PTS (periplasm), encoded by IHCJIIMH_02350 and IHCJIIMH_02349 and IHCJIIMH_02348 and IHCJIIMH_02362.
- nitrate [periplasm] + ubiquinol-8 [cytosol] -> H2O [periplasm] + nitrite [periplasm] + ubiquinone-8 [cytosol]. Nitrate reductase (Ubiquinol-8), encoded by IHCJIIMH_02131 and IHCJIIMH_02128 and IHCJIIMH_02130 and IHCJIIMH_02132 and IHCJIIMH_02129.
- 2 hydron [periplasm] + 3 menaquinol-8 [cytosol] + nitrite [periplasm] -> 2 H2O [periplasm] + 3 menaquinone-8 [cytosol] + ammonium [periplasm]. Nitrite Reductase (Menaquinole-8, periplasm), encoded by IHCJIIMH_03992 and IHCJIIMH_03993 and IHCJIIMH_03994 and IHCJIIMH_03995.
- Periplasmic protein disulfide isomerase I (reduced) [periplasm] + menaquinone-8 [cytosol] -> Periplasmic protein disulfide isomerase I (oxidized) [periplasm] + menaquinol-8 [cytosol]. DsbA protein reoxidation reaction (anaerobic), encoded by IHCJIIMH_01125 and IHCJIIMH_03332.
- 2 hydron [cytosol] + menaquinol-8 [cytosol] + nitrate [cytosol] -> H2O [cytosol] + 2 hydron [periplasm] + menaquinone-8 [cytosol] + nitrite [cytosol]. Nitrate reductase (Menaquinol-8) (periplasm), encoded by (IHCJIIMH_01389 and IHCJIIMH_01390 and IHCJIIMH_01388 and IHCJIIMH_01387) or (IHCJIIMH_01169 and IHCJIIMH_01172 and IHCJIIMH_01171 and IHCJIIMH_01170).
- hydron [periplasm] + thymidine [periplasm] <-> hydron [cytosol] + thymidine [cytosol]. thymidine transport in via proton symport (periplasm), encoded by IHCJIIMH_02338.
- adenosine [periplasm] + hydron [periplasm] <-> adenosine [cytosol] + hydron [cytosol]. adenosine transport in via proton symport (periplasm), encoded by IHCJIIMH_02338.
- cytidine [periplasm] + hydron [periplasm] <-> cytidine [cytosol] + hydron [cytosol]. cytidine transport in via proton symport (periplasm), encoded by IHCJIIMH_02338.
- 2 hydron [cytosol] + nitrate [cytosol] + ubiquinol-8 [cytosol] -> H2O [cytosol] + 2 hydron [periplasm] + nitrite [cytosol] + ubiquinone-8 [cytosol]. Nitrate reductase (Ubiquinol-8) (periplasm), encoded by (IHCJIIMH_01389 and IHCJIIMH_01390 and IHCJIIMH_01388 and IHCJIIMH_01387) or (IHCJIIMH_01169 and IHCJIIMH_01172 and IHCJIIMH_01171 and IHCJIIMH_01170).
- Coprogen [extracellular space] + hydron [periplasm] -> Coprogen [periplasm] + hydron [cytosol]. Coprogen transport via ton system (extracellular), encoded by IHCJIIMH_01010 and IHCJIIMH_01200 and IHCJIIMH_02913 and IHCJIIMH_02914.
- ATP(4-) [cytosol] + Coprogen [periplasm] + H2O [cytosol] -> ADP(3-) [cytosol] + Coprogen [cytosol] + hydron [cytosol] + phosphate [cytosol]. Coprogen transport via ABC system (periplasm), encoded by IHCJIIMH_00145 and IHCJIIMH_00147 and IHCJIIMH_00146.
- Fe(III)dicitrate [extracellular space] + hydron [periplasm] -> Fe(III)dicitrate [periplasm] + hydron [cytosol]. Ferric-dicitrate transport via ton system (extracellular), encoded by IHCJIIMH_01200 and IHCJIIMH_02913 and IHCJIIMH_02914 and IHCJIIMH_04218.
- ATP(4-) [cytosol] + Fe(III)dicitrate [periplasm] + H2O [cytosol] -> ADP(3-) [cytosol] + 2 citrate(3-) [cytosol] + iron(3+) [cytosol] + hydron [cytosol] + phosphate [cytosol]. Iron transport from ferric-dicitrate via ABC system (periplasm), encoded by IHCJIIMH_04214 and IHCJIIMH_04215 and IHCJIIMH_04216 and IHCJIIMH_04217.
- Fe-enterobactin [extracellular space] + hydron [periplasm] -> Fe-enterobactin [periplasm] + hydron [cytosol]. Fe-enterobactin transport via ton system (extracellular), encoded by IHCJIIMH_00492 and IHCJIIMH_01200 and IHCJIIMH_02913 and IHCJIIMH_02914.
- ATP(4-) [cytosol] + Fe-enterobactin [periplasm] + H2O [cytosol] -> ADP(3-) [cytosol] + Fe-enterobactin [cytosol] + hydron [cytosol] + phosphate [cytosol]. Fe-enterobactin transport via ABC system (periplasm), encoded by IHCJIIMH_00498 and IHCJIIMH_00501 and IHCJIIMH_00499 and IHCJIIMH_00497.
- Ferroxamine minus Fe(3) [periplasm] + hydron [periplasm] -> Ferroxamine minus Fe(3) [extracellular space] + hydron [cytosol]. Ferroxamine (minus Fe3) secretion (to extracellular), no gene assigned.
- Fe(III)hydoxamate, unloaded [periplasm] + hydron [periplasm] -> Fe(III)hydoxamate, unloaded [extracellular space] + hydron [cytosol]. Fe(III)hydroxamate unloaded secretion (extracellular), no gene assigned.
- Ferroxamine minus Fe(3) [cytosol] + hydron [periplasm] -> Ferroxamine minus Fe(3) [periplasm] + hydron [cytosol]. Ferroxamine (minus Fe3) secretion (to periplasm), no gene assigned.
- Ferrichrome minus Fe(III) [cytosol] + hydron [periplasm] -> Ferrichrome minus Fe(III) [periplasm] + hydron [cytosol]. Ferrichrome (minus Fe) secretion (to periplasm), no gene assigned.
- Ferrichrome minus Fe(III) [periplasm] + hydron [periplasm] -> Ferrichrome minus Fe(III) [extracellular space] + hydron [cytosol]. Ferrichrome (minus Fe) secretion (to extracellular), no gene assigned.
- 2 hydron [periplasm] + nitrite [periplasm] + 3 ubiquinol-8 [cytosol] -> 2 H2O [periplasm] + ammonium [periplasm] + 3 ubiquinone-8 [cytosol]. Nitrite Reductase (Ubiquinole-8, periplasm), encoded by IHCJIIMH_03992 and IHCJIIMH_03993 and IHCJIIMH_03994 and IHCJIIMH_03995.
- N-Acetyl-D-glucosamine(anhydrous)N-Acetylmuramyl-tripeptide [periplasm] + hydron [periplasm] -> N-Acetyl-D-glucosamine(anhydrous)N-Acetylmuramyl-tripeptide [cytosol] + hydron [cytosol]. GlcNAc-anhMurNAc tripeptide transport in via proton symport (periplasm), encoded by IHCJIIMH_00341.
- N-Acetyl-D-glucosamine(anhydrous)N-Acetylmuramyl-tetrapeptide [periplasm] + hydron [periplasm] -> N-Acetyl-D-glucosamine(anhydrous)N-Acetylmuramyl-tetrapeptide [cytosol] + hydron [cytosol]. GlcNAc-anhMurNAc tetrapeptide transport in via proton symport (periplasm), encoded by IHCJIIMH_00341.
- N-Acetyl-D-glucosamine(anhydrous)N-Acetylmuramic acid [periplasm] + hydron [periplasm] -> N-Acetyl-D-glucosamine(anhydrous)N-Acetylmuramic acid [cytosol] + hydron [cytosol]. GlcNAc-anhMurNAc transport in via proton symport (periplasm), encoded by IHCJIIMH_00341.
- Coprogen unloaded (no Fe(III)) [cytosol] + hydron [periplasm] -> Coprogen unloaded (no Fe(III)) [periplasm] + hydron [cytosol]. Coprogen unloaded secretion, no gene assigned.
- Coprogen unloaded (no Fe(III)) [periplasm] + hydron [periplasm] -> Coprogen unloaded (no Fe(III)) [extracellular space] + hydron [cytosol]. Coprogen unloaded secretion (extracellular), no gene assigned.
- Ferrichrome [extracellular space] + hydron [periplasm] -> Ferrichrome [periplasm] + hydron [cytosol]. Ferrichrome transport via ton system (extracellular), encoded by IHCJIIMH_01200 and IHCJIIMH_02913 and IHCJIIMH_02914 and IHCJIIMH_00144.
- ATP(4-) [cytosol] + Ferrichrome [periplasm] + H2O [cytosol] -> ADP(3-) [cytosol] + Ferrichrome [cytosol] + hydron [cytosol] + phosphate [cytosol]. Ferrichrome transport via ABC system (periplasm), encoded by IHCJIIMH_00147 and IHCJIIMH_00146 and IHCJIIMH_00145.
- Aerobactin [extracellular space] + hydron [periplasm] -> Aerobactin [periplasm] + hydron [cytosol]. Aerobactin transport via ton system (extracellular), no gene assigned.
- Aerobactin [periplasm] + ATP(4-) [cytosol] + H2O [cytosol] -> ADP(3-) [cytosol] + Aerobactin [cytosol] + hydron [cytosol] + phosphate [cytosol]. Aerobactin transport via ABC system (periplasm), encoded by IHCJIIMH_00145 and IHCJIIMH_00147 and IHCJIIMH_00146.
- Fe(III)hydroxamate [extracellular space] + hydron [periplasm] -> Fe(III)hydroxamate [periplasm] + hydron [cytosol]. Fe(III)hydroxamine transport via ton system (extracellular), encoded by IHCJIIMH_01200 and IHCJIIMH_02913 and IHCJIIMH_02914 and IHCJIIMH_00144.
- ATP(4-) [cytosol] + Fe(III)hydroxamate [periplasm] + H2O [cytosol] -> ADP(3-) [cytosol] + Fe(III)hydroxamate [cytosol] + hydron [cytosol] + phosphate [cytosol]. Ferric-dicitrate transport via ABC system (periplasm), encoded by IHCJIIMH_00145 and IHCJIIMH_00146 and IHCJIIMH_00147.
- Fe(III)hydoxamate, unloaded [cytosol] + hydron [periplasm] -> Fe(III)hydoxamate, unloaded [periplasm] + hydron [cytosol]. Fe(III)hydroxamate unloaded secretion, no gene assigned.
- Ferric 2,3-dihydroxybenzoylserine [extracellular space] + hydron [periplasm] -> Ferric 2,3-dihydroxybenzoylserine [periplasm] + hydron [cytosol]. Ferric 2,3-dihydroxybenzoylserine transport via ton system (extracellular), encoded by (IHCJIIMH_01200 and IHCJIIMH_02913 and IHCJIIMH_02914 and IHCJIIMH_00713) or (IHCJIIMH_01200 and IHCJIIMH_02913 and IHCJIIMH_02914 and IHCJIIMH_02081).
- Generic ferrioxamine-Fe-III [extracellular space] + hydron [periplasm] -> Generic ferrioxamine-Fe-III [periplasm] + hydron [cytosol]. Ferroxamine transport via ton system (extracellular), encoded by IHCJIIMH_00144 and IHCJIIMH_01200 and IHCJIIMH_02913 and IHCJIIMH_02914.
- ATP(4-) [cytosol] + Generic ferrioxamine-Fe-III [periplasm] + H2O [cytosol] -> ADP(3-) [cytosol] + Generic ferrioxamine-Fe-III [cytosol] + hydron [cytosol] + phosphate [cytosol]. Ferroxamine transport via ABC system (periplasm), encoded by IHCJIIMH_00146 and IHCJIIMH_00147 and IHCJIIMH_00145.
- 2,3-diaminopropionate [periplasm] + hydron [periplasm] -> 2,3-diaminopropionate [cytosol] + hydron [cytosol]. 2,3-diaminopropionate transport in via proton symport, no gene assigned.
- Fusidic acid [periplasm] + hydron [periplasm] -> Fusidic acid [extracellular space] + hydron [cytosol]. Fusidic acid transport via TolC system, encoded by (IHCJIIMH_00370 and IHCJIIMH_02940 and IHCJIIMH_00369) or (IHCJIIMH_00370 and IHCJIIMH_02940 and IHCJIIMH_02403).
- Fusidic acid [extracellular space] <-> Fusidic acid [periplasm]. Fusidic acid transport via diffusion (extracellular to periplasm), encoded by IHCJIIMH_02142 or IHCJIIMH_00837 or IHCJIIMH_01298 or IHCJIIMH_00237.
- hydron [periplasm] + 3H-indole [periplasm] -> hydron [cytosol] + 3H-indole [cytosol]. Indole transport via proton symport, irreversible (periplasm), encoded by IHCJIIMH_03062.
- hydron [periplasm] + 1-O-methyl-Beta-D-glucuronate [periplasm] -> hydron [cytosol] + 1-O-methyl-Beta-D-glucuronate [cytosol]. 1-O-methyl-Beta-D-glucuronate transport via proton symport (periplasm), encoded by IHCJIIMH_01542.
- menaquinol-8 [cytosol] + nitrate [periplasm] -> H2O [periplasm] + menaquinone-8 [cytosol] + nitrite [periplasm]. Nitrate reductase (Menaquinol-8) (periplasm), encoded by IHCJIIMH_02132 and IHCJIIMH_02129 and IHCJIIMH_02128.
- L-ascorbic acid [periplasm] + phosphonatoenolpyruvate [cytosol] -> L-ascorbate-6-phosphate [cytosol] + pyruvate [cytosol]. L-ascorbate transport via PEP:Pyr PTS (periplasm), encoded by IHCJIIMH_04126 and IHCJIIMH_04124 and IHCJIIMH_02348 and IHCJIIMH_02349 and IHCJIIMH_04125.
- Maltotriose [extracellular space] -> Maltotriose [periplasm]. Maltotriose transport via diffusion (extracellular to periplasm) irreversible, encoded by IHCJIIMH_03955.
- ATP(4-) [cytosol] + H2O [cytosol] + Maltotriose [periplasm] -> ADP(3-) [cytosol] + hydron [cytosol] + Maltotriose [cytosol] + phosphate [cytosol]. Maltotriose transport via ABC system (periplasm), encoded by IHCJIIMH_03952 and IHCJIIMH_03954 and IHCJIIMH_03951 and IHCJIIMH_03950.
- Maltotetraose [extracellular space] -> Maltotetraose [periplasm]. MaltotetraoseMaltotriose transport via diffusion (extracellular to periplasm) irreversible, encoded by IHCJIIMH_03955.
- ATP(4-) [cytosol] + H2O [cytosol] + Maltotetraose [periplasm] -> ADP(3-) [cytosol] + hydron [cytosol] + Maltotetraose [cytosol] + phosphate [cytosol]. Maltotetraose transport via ABC system (periplasm), encoded by IHCJIIMH_03951 and IHCJIIMH_03950 and IHCJIIMH_03952 and IHCJIIMH_03954.
- Maltopentaose [extracellular space] -> Maltopentaose [periplasm]. MaltopentaoseMaltotriose transport via diffusion (extracellular to periplasm) irreversible, encoded by IHCJIIMH_03955.
- ATP(4-) [cytosol] + H2O [cytosol] + Maltopentaose [periplasm] -> ADP(3-) [cytosol] + hydron [cytosol] + Maltopentaose [cytosol] + phosphate [cytosol]. Maltopentaose transport via ABC system (periplasm), encoded by IHCJIIMH_03954 and IHCJIIMH_03950 and IHCJIIMH_03951 and IHCJIIMH_03952.
- Thiosulfate [extracellular space] <-> Thiosulfate [periplasm]. Thiosulfate transport via diffusion (extracellular to periplasm), encoded by IHCJIIMH_00237 or IHCJIIMH_00837 or IHCJIIMH_01298 or IHCJIIMH_02142.
- ATP(4-) [cytosol] + H2O [cytosol] + Thiosulfate [periplasm] -> ADP(3-) [cytosol] + hydron [cytosol] + phosphate [cytosol] + Thiosulfate [cytosol]. Thiosulfate transport via ABC system (periplasm), encoded by (IHCJIIMH_02356 and IHCJIIMH_02355 and IHCJIIMH_02357 and IHCJIIMH_03272) or (IHCJIIMH_02355 and IHCJIIMH_02358 and IHCJIIMH_02357 and IHCJIIMH_02356).
- ATP(4-) [cytosol] + H2O [cytosol] + Cold adapted KDO(2)-lipid (A) [cytosol] -> ADP(3-) [cytosol] + hydron [cytosol] + Cold adapted KDO(2)-lipid (A) [periplasm] + phosphate [cytosol]. Lipid (cold) A transport via ABC system (periplasm), encoded by IHCJIIMH_00822.
- ATP(4-) [cytosol] + H2O [cytosol] + Cold adapted KDO(2)-lipid (A) [periplasm] -> ADP(3-) [cytosol] + hydron [cytosol] + Cold adapted KDO(2)-lipid (A) [extracellular space] + phosphate [cytosol]. Cold lipid A transport via ABC system (periplasm to extracellular), encoded by IHCJIIMH_04188 and IHCJIIMH_04187 and IHCJIIMH_03100 and IHCJIIMH_03102 and IHCJIIMH_03101 and IHCJIIMH_00051 and IHCJIIMH_00551.
- D-Methionine [extracellular space] <-> D-Methionine [periplasm]. D-methionine transport via diffusion (extracellular to periplasm), encoded by IHCJIIMH_00237 or IHCJIIMH_00837 or IHCJIIMH_01298 or IHCJIIMH_02142.
- ATP(4-) [cytosol] + H2O [cytosol] + D-Methionine [periplasm] -> ADP(3-) [cytosol] + hydron [cytosol] + D-Methionine [cytosol] + phosphate [cytosol]. D-methionine transport via ABC system (periplasm), encoded by IHCJIIMH_00193 and IHCJIIMH_00194 and IHCJIIMH_00192.
- O16 antigen undecaprenyl diphosphate [cytosol] -> O16 antigen undecaprenyl diphosphate [periplasm]. O16 antigen (flippase, cytoplasm to periplasm), encoded by IHCJIIMH_01961.
- 1,4-alpha-D-glucan [extracellular space] -> 1,4-alpha-D-glucan [periplasm]. 1,4-alpha-D-glucan transport via diffusion (extracellular to periplasm) irreversible, encoded by IHCJIIMH_03955.
- 1,4-alpha-D-glucan [periplasm] + ATP(4-) [cytosol] + H2O [cytosol] -> 1,4-alpha-D-glucan [cytosol] + ADP(3-) [cytosol] + hydron [cytosol] + phosphate [cytosol]. 1,4-alpha-D-glucan transport via ABC system (periplasm), encoded by IHCJIIMH_03950 and IHCJIIMH_03952 and IHCJIIMH_03954 and IHCJIIMH_03951.
- L-alanine-D-glutamate-meso-2,6-diaminoheptanedioate-D-alanine [extracellular space] <-> L-alanine-D-glutamate-meso-2,6-diaminoheptanedioate-D-alanine [periplasm]. LalaDgluMdapDala (pentapeptide) transport via diffusion (extracellular to periplasm), encoded by IHCJIIMH_00237 or IHCJIIMH_00837 or IHCJIIMH_01298 or IHCJIIMH_02142.
- L-alanine-D-glutamate-meso-2,6-diaminoheptanedioate-D-alanine [periplasm] + ATP(4-) [cytosol] + H2O [cytosol] -> L-alanine-D-glutamate-meso-2,6-diaminoheptanedioate-D-alanine [cytosol] + ADP(3-) [cytosol] + hydron [cytosol] + phosphate [cytosol]. Tetrapeptide (LalaDgluMdapDala) transport via ABC system (periplasm), encoded by (IHCJIIMH_01188 and IHCJIIMH_01195 and IHCJIIMH_01192 and IHCJIIMH_01193 and IHCJIIMH_01194) or (IHCJIIMH_02104 and IHCJIIMH_02107 and IHCJIIMH_02105 and IHCJIIMH_02106).
- L-alanine-D-glutamate-meso-2,6-diaminoheptanedioate [extracellular space] <-> L-alanine-D-glutamate-meso-2,6-diaminoheptanedioate [periplasm]. LalaDgluMdap (tripeptide) transport via diffusion (extracellular to periplasm), encoded by IHCJIIMH_00237 or IHCJIIMH_00837 or IHCJIIMH_01298 or IHCJIIMH_02142.
- L-alanine-D-glutamate-meso-2,6-diaminoheptanedioate [periplasm] + ATP(4-) [cytosol] + H2O [cytosol] -> L-alanine-D-glutamate-meso-2,6-diaminoheptanedioate [cytosol] + ADP(3-) [cytosol] + hydron [cytosol] + phosphate [cytosol]. Tripeptide (LalaDgluMdap) transport via ABC system (periplasm), encoded by (IHCJIIMH_01193 and IHCJIIMH_01195 and IHCJIIMH_01192 and IHCJIIMH_01280 and IHCJIIMH_01194) or (IHCJIIMH_02104 and IHCJIIMH_02107 and IHCJIIMH_02105 and IHCJIIMH_02106) or (IHCJIIMH_01193 and IHCJIIMH_01195 and IHCJIIMH_01194 and IHCJIIMH_01192 and IHCJIIMH_01188).
- N-Acetyl-D-glucosamine(anhydrous)N-Acetylmuramic acid [extracellular space] <-> N-Acetyl-D-glucosamine(anhydrous)N-Acetylmuramic acid [periplasm]. GlcNAc-anhMurNAc transport via diffusion (extracellular to periplasm), encoded by IHCJIIMH_00237 or IHCJIIMH_00837 or IHCJIIMH_01298 or IHCJIIMH_02142.
- Undecaprenyl phosphate-4-amino-4-deoxy-L-arabinose [cytosol] -> Undecaprenyl phosphate-4-amino-4-deoxy-L-arabinose [periplasm]. Transport (cytoplasm to periplasm), encoded by IHCJIIMH_02187 and IHCJIIMH_02186.
- 2-Acyl-sn-glycero-3-phosphoethanolamine (n-C12:0) [periplasm] -> 2-Acyl-sn-glycero-3-phosphoethanolamine (n-C12:0) [cytosol]. 2-Acyl-sn-glycero-3-phosphoethanolamine (n-C12:0) transporter via facilitated diffusion (periplasm), encoded by IHCJIIMH_02766.
- 2-dodecanoyl-sn-glycerol 3-phosphate [periplasm] -> 2-dodecanoyl-sn-glycerol 3-phosphate [cytosol]. 2-Acyl-sn-glycero-3-phosphatidate (n-C12:0) transporter via facilitated diffusion (periplasm), encoded by IHCJIIMH_02766.
- 2-Acyl-sn-glycero-3-phosphoglycerol (n-C18:0) [periplasm] -> 2-Acyl-sn-glycero-3-phosphoglycerol (n-C18:0) [cytosol]. 2-Acyl-sn-glycero-3-phosphoglycerol (n-C18:0) transporter via facilitated diffusion (periplasm), encoded by IHCJIIMH_02766.
- 2-Acyl-sn-glycero-3-phosphoglycerol (n-C14:1) [periplasm] -> 2-Acyl-sn-glycero-3-phosphoglycerol (n-C14:1) [cytosol]. 2-Acyl-sn-glycero-3-phosphoglycerol (n-C14:1) transporter via facilitated diffusion (periplasm), encoded by IHCJIIMH_02766.
- 2-Acyl-sn-glycero-3-phosphoglycerol (n-C16:1) [periplasm] -> 2-Acyl-sn-glycero-3-phosphoglycerol (n-C16:1) [cytosol]. 2-Acyl-sn-glycero-3-phosphoglycerol (n-C16:1) transporter via facilitated diffusion (periplasm), encoded by IHCJIIMH_02766.
- 2-Acyl-sn-glycero-3-phosphoglycerol (n-C18:1) [periplasm] -> 2-Acyl-sn-glycero-3-phosphoglycerol (n-C18:1) [cytosol]. 2-Acyl-sn-glycero-3-phosphoglycerol (n-C18:1) transporter via facilitated diffusion (periplasm), encoded by IHCJIIMH_02766.
- ATP(4-) [cytosol] + H2O [cytosol] + Phosphatidylglycerol (dihexadec-9-enoyl, n-C16:1) [cytosol] -> ADP(3-) [cytosol] + hydron [cytosol] + Phosphatidylglycerol (dihexadec-9-enoyl, n-C16:1) [periplasm] + phosphate [cytosol]. Phosphatidylglycerol transport via ABC system (n-C16:1, periplasm), encoded by IHCJIIMH_00822.
- ATP(4-) [cytosol] + H2O [cytosol] + Phosphatidylglycerophosphate (didodecanoyl, n-C12:0) [cytosol] -> ADP(3-) [cytosol] + hydron [cytosol] + Phosphatidylglycerophosphate (didodecanoyl, n-C12:0) [periplasm] + phosphate [cytosol]. Phosphatidylglycerophosphate transport via ABC system (n-C12:0, periplasm), encoded by IHCJIIMH_00822.
- ATP(4-) [cytosol] + H2O [cytosol] + Phosphatidylglycerophosphate (dihexadec-9-enoyl, n-C16:1) [cytosol] -> ADP(3-) [cytosol] + hydron [cytosol] + Phosphatidylglycerophosphate (dihexadec-9-enoyl, n-C16:1) [periplasm] + phosphate [cytosol]. Phosphatidylglycerophosphate transport via ABC system (n-C16:1, periplasm), encoded by IHCJIIMH_00822.
- ATP(4-) [cytosol] + H2O [cytosol] + Phosphatidylglycerophosphate (dioctadec-11-enoyl, n-C18:1) [cytosol] -> ADP(3-) [cytosol] + hydron [cytosol] + Phosphatidylglycerophosphate (dioctadec-11-enoyl, n-C18:1) [periplasm] + phosphate [cytosol]. Phosphatidylglycerophosphate transport via ABC system (n-C18:1, periplasm), encoded by IHCJIIMH_00822.
- ATP(4-) [cytosol] + H2O [cytosol] + 1,2-didodecanoyl-sn-glycerol 3-phosphate [cytosol] -> ADP(3-) [cytosol] + hydron [cytosol] + 1,2-didodecanoyl-sn-glycerol 3-phosphate [periplasm] + phosphate [cytosol]. Phosphatidate transport via ABC system (n-C12:0, periplasm), encoded by IHCJIIMH_00822.
- ATP(4-) [cytosol] + H2O [cytosol] + 1,2-dioctadec-11-enoyl-sn-glycerol 3-phosphate [cytosol] -> ADP(3-) [cytosol] + hydron [cytosol] + 1,2-dioctadec-11-enoyl-sn-glycerol 3-phosphate [periplasm] + phosphate [cytosol]. Phosphatidate transport via ABC system (n-C18:1, periplasm), encoded by IHCJIIMH_00822.
- 2-Acyl-sn-glycero-3-phosphoglycerol (n-C14:0) [periplasm] -> 2-Acyl-sn-glycero-3-phosphoglycerol (n-C14:0) [cytosol]. 2-Acyl-sn-glycero-3-phosphoglycerol (n-C14:0) transporter via facilitated diffusion (periplasm), encoded by IHCJIIMH_02766.
- 2-Acyl-sn-glycero-3-phosphoglycerol (n-C16:0) [periplasm] -> 2-Acyl-sn-glycero-3-phosphoglycerol (n-C16:0) [cytosol]. 2-Acyl-sn-glycero-3-phosphoglycerol (n-C16:0) transporter via facilitated diffusion (periplasm), encoded by IHCJIIMH_02766.
- ATP(4-) [cytosol] + H2O [cytosol] + Phosphatidylglycerol (dihexadecanoyl, n-C16:0) [cytosol] -> ADP(3-) [cytosol] + hydron [cytosol] + Phosphatidylglycerol (dihexadecanoyl, n-C16:0) [periplasm] + phosphate [cytosol]. Phosphatidylglycerol transport via ABC system (n-C16:0, periplasm), encoded by IHCJIIMH_00822.
- ATP(4-) [cytosol] + H2O [cytosol] + Phosphatidylglycerophosphate (ditetradecanoyl, n-C14:0) [cytosol] -> ADP(3-) [cytosol] + hydron [cytosol] + Phosphatidylglycerophosphate (ditetradecanoyl, n-C14:0) [periplasm] + phosphate [cytosol]. Phosphatidylglycerophosphate transport via ABC system (n-C14:0, periplasm), encoded by IHCJIIMH_00822.
- Maltohexaose [extracellular space] -> Maltohexaose [periplasm]. Maltohexaose transport via diffusion (extracellular to periplasm) irreversible, encoded by IHCJIIMH_03955.
- ATP(4-) [cytosol] + H2O [cytosol] + Maltohexaose [periplasm] -> ADP(3-) [cytosol] + hydron [cytosol] + Maltohexaose [cytosol] + phosphate [cytosol]. Maltohexaose transport via ABC system (periplasm), encoded by IHCJIIMH_03952 and IHCJIIMH_03950 and IHCJIIMH_03951 and IHCJIIMH_03954.
- 2,3-diaminopropionate [extracellular space] <-> 2,3-diaminopropionate [periplasm]. 2,3-diaminopropionate transport via diffusion, encoded by IHCJIIMH_00237 or IHCJIIMH_00837 or IHCJIIMH_01298 or IHCJIIMH_02142.
- 2 undecaprenyldiphospho-N-acetyl-(N-acetylglucosaminyl)muramoyl-L-alanyl-D-gamma-glutamyl-meso-2,6-diaminopimeloyl-D-alanyl-D-alanine(4-) [cytosol] -> 2 hydron [cytosol] + Two linked disacharide pentapeptide murein units (uncrosslinked, middle of chain) [periplasm] + 2 ditrans,polycis-undecaprenyl diphosphate(3-) [cytosol]. Murein polymerizing transglycosylase, encoded by (IHCJIIMH_00978 and IHCJIIMH_00085 and IHCJIIMH_03109) or (IHCJIIMH_03806 and IHCJIIMH_00978 and IHCJIIMH_00085) or (IHCJIIMH_02455 and IHCJIIMH_00978 and IHCJIIMH_00085) or (IHCJIIMH_00143 and IHCJIIMH_00978 and IHCJIIMH_00085).
- Two linked disacharide pentapeptide murein units (uncrosslinked, middle of chain) [periplasm] + undecaprenyldiphospho-N-acetyl-(N-acetylglucosaminyl)muramoyl-L-alanyl-D-gamma-glutamyl-meso-2,6-diaminopimeloyl-D-alanyl-D-alanine(4-) [cytosol] -> hydron [cytosol] + Three linked disacharide pentapeptide murein units (uncrosslinked, middle of chain) [periplasm] + ditrans,polycis-undecaprenyl diphosphate(3-) [cytosol]. Murein polymerizing transglycosylase 2 (three linked units), encoded by (IHCJIIMH_00143 and IHCJIIMH_00978 and IHCJIIMH_00085) or (IHCJIIMH_00978 and IHCJIIMH_00085 and IHCJIIMH_03109) or (IHCJIIMH_03806 and IHCJIIMH_00978 and IHCJIIMH_00085) or (IHCJIIMH_02455 and IHCJIIMH_00978 and IHCJIIMH_00085).
- D-glucopyranose [extracellular space] <-> D-glucopyranose [periplasm]. glucose transport via diffusion (extracellular to periplasm), encoded by IHCJIIMH_00237 or IHCJIIMH_00837 or IHCJIIMH_01298 or IHCJIIMH_02142.
- ATP(4-) [cytosol] + Core oligosaccharide lipid A [cytosol] + H2O [cytosol] -> ADP(3-) [cytosol] + Core oligosaccharide lipid A [periplasm] + hydron [cytosol] + phosphate [cytosol]. Core oligosaccharide lipid A transport via ABC system (periplasm), encoded by IHCJIIMH_00822.
- ATP(4-) [cytosol] + Core oligosaccharide lipid A [periplasm] + H2O [cytosol] -> ADP(3-) [cytosol] + Core oligosaccharide lipid A [extracellular space] + hydron [cytosol] + phosphate [cytosol]. Core oligosaccharide lipid A transport via ABC system (periplasm to extracellular), encoded by IHCJIIMH_00551 and IHCJIIMH_03101 and IHCJIIMH_04188 and IHCJIIMH_03102 and IHCJIIMH_03100 and IHCJIIMH_00051 and IHCJIIMH_04187.
- ATP(4-) [cytosol] + H2O [cytosol] + Phosphatidylethanolamine (ditetradec-7-enoyl, n-C14:1) [cytosol] -> ADP(3-) [cytosol] + hydron [cytosol] + Phosphatidylethanolamine (ditetradec-7-enoyl, n-C14:1) [periplasm] + phosphate [cytosol]. Phosphatidylethanolamine transport via ABC system (n-C14:1, periplasm), encoded by IHCJIIMH_00822.
- ATP(4-) [cytosol] + H2O [cytosol] + Phosphatidylethanolamine (dihexadec-9enoyl, n-C16:1) [cytosol] -> ADP(3-) [cytosol] + hydron [cytosol] + Phosphatidylethanolamine (dihexadec-9enoyl, n-C16:1) [periplasm] + phosphate [cytosol]. Phosphatidylethanolamine transport via ABC system (n-C16:1, periplasm), encoded by IHCJIIMH_00822.
- ATP(4-) [cytosol] + H2O [cytosol] + Phosphatidylglycerol (ditetradecanoyl, n-C14:0) [cytosol] -> ADP(3-) [cytosol] + hydron [cytosol] + Phosphatidylglycerol (ditetradecanoyl, n-C14:0) [periplasm] + phosphate [cytosol]. Phosphatidylglycerol transport via ABC system (n-C14:0, periplasm), encoded by IHCJIIMH_00822.
- ATP(4-) [cytosol] + H2O [cytosol] + Phosphatidylglycerol (ditetradec-7-enoyl, n-C14:1) [cytosol] -> ADP(3-) [cytosol] + hydron [cytosol] + Phosphatidylglycerol (ditetradec-7-enoyl, n-C14:1) [periplasm] + phosphate [cytosol]. Phosphatidylglycerol transport via ABC system (n-C14:1, periplasm), encoded by IHCJIIMH_00822.
- ATP(4-) [cytosol] + H2O [cytosol] + Phosphatidylglycerol (dioctadecanoyl, n-C18:0) [cytosol] -> ADP(3-) [cytosol] + hydron [cytosol] + Phosphatidylglycerol (dioctadecanoyl, n-C18:0) [periplasm] + phosphate [cytosol]. Phosphatidylglycerol transport via ABC system (n-C18:0, periplasm), encoded by IHCJIIMH_00822.
- ATP(4-) [cytosol] + H2O [cytosol] + Phosphatidylglycerol (dioctadec-11-enoyl, n-C18:1) [cytosol] -> ADP(3-) [cytosol] + hydron [cytosol] + Phosphatidylglycerol (dioctadec-11-enoyl, n-C18:1) [periplasm] + phosphate [cytosol]. Phosphatidylglycerol transport via ABC system (n-C18:1, periplasm), encoded by IHCJIIMH_00822.
- ATP(4-) [cytosol] + H2O [cytosol] + Phosphatidylglycerophosphate (ditetradec-7-enoyl, n-C14:1) [cytosol] -> ADP(3-) [cytosol] + hydron [cytosol] + Phosphatidylglycerophosphate (ditetradec-7-enoyl, n-C14:1) [periplasm] + phosphate [cytosol]. Phosphatidylglycerophosphate transport via ABC system (n-C14:1, periplasm), encoded by IHCJIIMH_00822.
- ATP(4-) [cytosol] + H2O [cytosol] + Phosphatidylglycerophosphate (dihexadecanoyl, n-C16:0) [cytosol] -> ADP(3-) [cytosol] + hydron [cytosol] + Phosphatidylglycerophosphate (dihexadecanoyl, n-C16:0) [periplasm] + phosphate [cytosol]. Phosphatidylglycerophosphate transport via ABC system (n-C16:0, periplasm), encoded by IHCJIIMH_00822.
- ATP(4-) [cytosol] + H2O [cytosol] + Phosphatidylglycerophosphate (dioctadecanoyl, n-C18:0) [cytosol] -> ADP(3-) [cytosol] + hydron [cytosol] + Phosphatidylglycerophosphate (dioctadecanoyl, n-C18:0) [periplasm] + phosphate [cytosol]. Phosphatidylglycerophosphate transport via ABC system (n-C18:0, periplasm), encoded by IHCJIIMH_00822.
- ATP(4-) [cytosol] + H2O [cytosol] + Phosphatidylglycerol (didodecanoyl, n-C12:0) [cytosol] -> ADP(3-) [cytosol] + hydron [cytosol] + Phosphatidylglycerol (didodecanoyl, n-C12:0) [periplasm] + phosphate [cytosol]. Phosphatidylglycerol transport via ABC system (n-C12:0, periplasm), encoded by IHCJIIMH_00822.
- ATP(4-) [cytosol] + H2O [cytosol] + Phosphatidylethanolamine (ditetradecanoyl, n-C14:0) [cytosol] -> ADP(3-) [cytosol] + hydron [cytosol] + Phosphatidylethanolamine (ditetradecanoyl, n-C14:0) [periplasm] + phosphate [cytosol]. Phosphatidylethanolamine transport via ABC system (n-C14:0, periplasm), encoded by IHCJIIMH_00822.
- 2-Acyl-sn-glycero-3-phosphoethanolamine (n-C14:1) [periplasm] -> 2-Acyl-sn-glycero-3-phosphoethanolamine (n-C14:1) [cytosol]. 2-Acyl-sn-glycero-3-phosphoethanolamine (n-C14:1) transporter via facilitated diffusion (periplasm), encoded by IHCJIIMH_02766.
- 2-Acyl-sn-glycero-3-phosphoethanolamine (n-C16:1) [periplasm] -> 2-Acyl-sn-glycero-3-phosphoethanolamine (n-C16:1) [cytosol]. 2-Acyl-sn-glycero-3-phosphoethanolamine (n-C16:1) transporter via facilitated diffusion (periplasm), encoded by IHCJIIMH_02766.
- 2-hexadec-9-enoyl-sn-glycerol 3-phosphate [periplasm] -> 2-hexadec-9-enoyl-sn-glycerol 3-phosphate [cytosol]. 2-Acyl-sn-glycero-3-phosphatidate (n-C16:1) transporter via facilitated diffusion (periplasm), encoded by IHCJIIMH_02766.
- 2-octadec-11-enoyl-sn-glycerol 3-phosphate [periplasm] -> 2-octadec-11-enoyl-sn-glycerol 3-phosphate [cytosol]. 2-Acyl-sn-glycero-3-phosphatidate (n-C18:1) transporter via facilitated diffusion (periplasm), encoded by IHCJIIMH_02766.
- 2-Acyl-sn-glycero-3-phosphoglycerol (n-C12:0) [periplasm] -> 2-Acyl-sn-glycero-3-phosphoglycerol (n-C12:0) [cytosol]. 2-Acyl-sn-glycero-3-phosphoglycerol (n-C12:0) transporter via facilitated diffusion (periplasm), encoded by IHCJIIMH_02766.
- ATP(4-) [cytosol] + H2O [cytosol] + 1,2-ditetradec-7-enoyl-sn-glycerol 3-phosphate [cytosol] -> ADP(3-) [cytosol] + hydron [cytosol] + 1,2-ditetradec-7-enoyl-sn-glycerol 3-phosphate [periplasm] + phosphate [cytosol]. Phosphatidate transport via ABC system (n-C14:1, periplasm), encoded by IHCJIIMH_00822.
- ATP(4-) [cytosol] + H2O [cytosol] + 1,2-dihexadec-9-enoyl-sn-glycerol 3-phosphate [cytosol] -> ADP(3-) [cytosol] + hydron [cytosol] + 1,2-dihexadec-9-enoyl-sn-glycerol 3-phosphate [periplasm] + phosphate [cytosol]. Phosphatidate transport via ABC system (n-C16:1, periplasm), encoded by IHCJIIMH_00822.
- ATP(4-) [cytosol] + H2O [cytosol] + 1,2-dioctadecanoyl-sn-glycerol 3-phosphate [cytosol] -> ADP(3-) [cytosol] + hydron [cytosol] + 1,2-dioctadecanoyl-sn-glycerol 3-phosphate [periplasm] + phosphate [cytosol]. Phosphatidate transport via ABC system (n-C18:0, periplasm), encoded by IHCJIIMH_00822.
- ATP(4-) [cytosol] + H2O [cytosol] + Phosphatidylethanolamine (didodecanoyl, n-C12:0) [cytosol] -> ADP(3-) [cytosol] + hydron [cytosol] + Phosphatidylethanolamine (didodecanoyl, n-C12:0) [periplasm] + phosphate [cytosol]. Phosphatidylethanolamine transport via ABC system (n-C12:0, periplasm), encoded by IHCJIIMH_00822.
- Periplasmic protein disulfide isomerase I (reduced) [periplasm] + ubiquinone-8 [cytosol] -> Periplasmic protein disulfide isomerase I (oxidized) [periplasm] + ubiquinol-8 [cytosol]. DsbA protein reoxidation reaction (aerobic), encoded by IHCJIIMH_01125 and IHCJIIMH_03332.
- Protein disulfide isomerase II (oxidized) [periplasm] + Fused thiol:disulfide interchange protein (reduced) [cytosol] -> Protein disulfide isomerase II (reduced) [periplasm] + Fused thiol:disulfide interchange protein (oxidized) [cytosol]. Thiol:disulfide reductase (DsbC), encoded by IHCJIIMH_02824 and IHCJIIMH_04065.
- 2-Acyl-sn-glycero-3-phosphoethanolamine (n-C18:1) [periplasm] -> 2-Acyl-sn-glycero-3-phosphoethanolamine (n-C18:1) [cytosol]. 2-Acyl-sn-glycero-3-phosphoethanolamine (n-C18:1) transporter via facilitated diffusion (periplasm), encoded by IHCJIIMH_02766.
- 2-tetradecanoyl-sn-glycerol 3-phosphate [periplasm] -> 2-tetradecanoyl-sn-glycerol 3-phosphate [cytosol]. 2-Acyl-sn-glycero-3-phosphatidate (n-C14:0) transporter via facilitated diffusion (periplasm), encoded by IHCJIIMH_02766.
- 2-hexadecanoyl-sn-glycerol 3-phosphate [periplasm] -> 2-hexadecanoyl-sn-glycerol 3-phosphate [cytosol]. 2-Acyl-sn-glycero-3-phosphatidate (n-C16:0) transporter via facilitated diffusion (periplasm), encoded by IHCJIIMH_02766.
- 2-octadecanoyl-sn-glycerol 3-phosphate [periplasm] -> 2-octadecanoyl-sn-glycerol 3-phosphate [cytosol]. 2-Acyl-sn-glycero-3-phosphatidate (n-C18:0) transporter via facilitated diffusion (periplasm), encoded by IHCJIIMH_02766.
- 2-tetradec-7-enoyl-sn-glycerol 3-phosphate [periplasm] -> 2-tetradec-7-enoyl-sn-glycerol 3-phosphate [cytosol]. 2-Acyl-sn-glycero-3-phosphatidate (n-C14:1) transporter via facilitated diffusion (periplasm), encoded by IHCJIIMH_02766.
- ATP(4-) [cytosol] + H2O [cytosol] + Phosphatidylethanolamine (dioctadec-11-enoyl, n-C18:1) [cytosol] -> ADP(3-) [cytosol] + hydron [cytosol] + Phosphatidylethanolamine (dioctadec-11-enoyl, n-C18:1) [periplasm] + phosphate [cytosol]. Phosphatidylethanolamine transport via ABC system (n-C18:1, periplasm), encoded by IHCJIIMH_00822.
- Fused thiol:disulfide interchange protein (reduced) [cytosol] + Periplasmic disulfide isomerase/thiol-disulphide oxidase (oxidized) [periplasm] -> Fused thiol:disulfide interchange protein (oxidized) [cytosol] + Periplasmic disulfide isomerase/thiol-disulphide oxidase (reduced) [periplasm]. Thiol:disulfide reductase (DsbG), encoded by IHCJIIMH_00514 and IHCJIIMH_04065.
- 4-Amino-4-deoxy-L-arabinose modified core oligosaccharide lipid A [periplasm] + ATP(4-) [cytosol] + H2O [cytosol] -> 4-Amino-4-deoxy-L-arabinose modified core oligosaccharide lipid A [extracellular space] + ADP(3-) [cytosol] + hydron [cytosol] + phosphate [cytosol]. Arabinose modified core oligosaccharide lipid A transport via ABC system (periplasm to extracellular), encoded by IHCJIIMH_04188 and IHCJIIMH_04187 and IHCJIIMH_03100 and IHCJIIMH_03102 and IHCJIIMH_03101 and IHCJIIMH_00051 and IHCJIIMH_00551.
- ATP(4-) [cytosol] + (enterobacterial common antigen)x4 core oligosaccharide lipid A [periplasm] + H2O [cytosol] -> ADP(3-) [cytosol] + (enterobacterial common antigen)x4 core oligosaccharide lipid A [extracellular space] + hydron [cytosol] + phosphate [cytosol]. Enterobacterial common antigen (x4) core oligosaccharide lipid A transport via ABC system (periplasm to extracellular), encoded by IHCJIIMH_04188 and IHCJIIMH_04187 and IHCJIIMH_03100 and IHCJIIMH_03102 and IHCJIIMH_03101 and IHCJIIMH_00051 and IHCJIIMH_00551.
- ATP(4-) [cytosol] + Core oligosaccharide lipid A diphosphate [periplasm] + H2O [cytosol] -> ADP(3-) [cytosol] + Core oligosaccharide lipid A diphosphate [extracellular space] + hydron [cytosol] + phosphate [cytosol]. Core oligosaccharide lipid A diphosphate transport via ABC system (periplasm to extracellular), encoded by IHCJIIMH_04188 and IHCJIIMH_04187 and IHCJIIMH_03100 and IHCJIIMH_03102 and IHCJIIMH_03101 and IHCJIIMH_00051 and IHCJIIMH_00551.
- ATP(4-) [cytosol] + 2-3-dihydroxybenzoylserine trimer-Fe-III [periplasm] + H2O [cytosol] -> ADP(3-) [cytosol] + 2-3-dihydroxybenzoylserine trimer-Fe-III [cytosol] + hydron [cytosol] + phosphate [cytosol]. 23dhbsz3 Fe III transport via ABC system periplasm, encoded by IHCJIIMH_00497 and IHCJIIMH_00498 and IHCJIIMH_00499 and IHCJIIMH_00501.
- FAD [cytosol] -> FAD [periplasm]. FAD transporter, periplasm, encoded by IHCJIIMH_01909.
- Poly-?-1,6-N-acetyl-D-glucosamine [cytosol] -> Poly-?-1,6-N-acetyl-D-glucosamine [periplasm]. Transport of poly-?-1,6-N-acetyl-D-glucosamine (poly-?-1,6-N-acetyl-D-glucosamine synthase), encoded by IHCJIIMH_00931 and IHCJIIMH_00932.
- FAD [periplasm] <-> FAD [extracellular space]. FAD transport, outer membrane, encoded by IHCJIIMH_00237 or IHCJIIMH_02142 or IHCJIIMH_01298 or IHCJIIMH_00837.
- 1-O-methyl-Beta-D-glucuronate [extracellular space] <-> 1-O-methyl-Beta-D-glucuronate [periplasm]. 1-O-methyl-Beta-D-glucuronate via diffusion (extracellular), encoded by IHCJIIMH_01298 or IHCJIIMH_00237 or IHCJIIMH_02142 or IHCJIIMH_00837.
- FMN [cytosol] -> FMN [periplasm]. FMN transporter, periplasm, encoded by IHCJIIMH_01909.
- FMN [periplasm] <-> FMN [extracellular space]. FMN transport, outer membrane, encoded by IHCJIIMH_00837 or IHCJIIMH_00237 or IHCJIIMH_02142 or IHCJIIMH_01298.
- manganese(2+) [cytosol] -> manganese(2+) [periplasm]. manganese transport in via permease (no H+), encoded by IHCJIIMH_01748.
- ATP(4-) [cytosol] + H2O [cytosol] + (O16 antigen)x4 core oligosaccharide lipid A [periplasm] -> ADP(3-) [cytosol] + hydron [cytosol] + (O16 antigen)x4 core oligosaccharide lipid A [extracellular space] + phosphate [cytosol]. O16 antigen (x4) core oligosaccharide lipid A transport via ABC system (periplasm to extracellular), encoded by IHCJIIMH_04188 and IHCJIIMH_04187 and IHCJIIMH_03100 and IHCJIIMH_03102 and IHCJIIMH_03101 and IHCJIIMH_00051 and IHCJIIMH_00551.
- ATP(4-) [cytosol] + Phosphoethanolamine KDO(2)-lipid (A) [periplasm] + H2O [cytosol] -> ADP(3-) [cytosol] + Phosphoethanolamine KDO(2)-lipid (A) [extracellular space] + hydron [cytosol] + phosphate [cytosol]. Phosphoethanolamine lipid A transport via ABC system (periplasm to extracellular), encoded by IHCJIIMH_04188 and IHCJIIMH_04187 and IHCJIIMH_03100 and IHCJIIMH_03102 and IHCJIIMH_03101 and IHCJIIMH_00051 and IHCJIIMH_00551.
- 1' Phosphoethanolamin lipidIVa [periplasm] -> Periplasmic lipid A binding protein [periplasm] + 1' Phosphoethanolamin lipidIVa [extracellular space]. Phosphoethanolamine lipid IVa transport via vector periplasm to extracellular, encoded by IHCJIIMH_01334.